SRR9205603.asm1 (Gibbons-Lab/2021_microbiome_course_data): Cell Envelope Biosynthesis
Organism: an organism or community that the file does not name
44 reactions and 33 genes.
The model file names no subsystems; reactions are grouped by the subsystem or pathway that their identifiers have in BiGG, VMH, KEGG or MetaCyc, so a group may be only a fragment of its pathway.

1. 3-hydroxyacyl-[acyl-carrier-protein] dehydratase (n-C8:0) (3HAD80), EC 2.3.1.-, 2.3.1.85, 2.3.1.86, 4.2.1.58, 4.2.1.59, 4.2.1.61
   (R)-3-Hydroxyoctanoyl-[acyl-carrier protein] → H2O + Trans-Oct-2-enoyl-[acyl-carrier protein]  (cytosol)
   Genes: k141_121_96

2. Enoyl-[acyl-carrier-protein] reductase (NADH) (n-C8:0) (EAR80x), EC 2.3.1.-
   H+ + NADH + Trans-Oct-2-enoyl-[acyl-carrier protein] → NAD+ + Octanoyl-ACP (n-C8:0ACP)  (cytosol)
   Genes: k141_78_77

3. Fatty-acyl-ACP hydrolase (FA80ACPHi), EC 3.1.2.21
   H2O + Octanoyl-ACP (n-C8:0ACP) → Acyl carrier protein + H+ + Octanoate (n-C8:0)  (cytosol)

4. Acyl-[acyl-carrier-protein] synthetase  (n-C14:1) (AACPS2), EC 6.2.1.20
   Acyl carrier protein + ATP + Tetradecenoate (n-C14:1) → AMP + Diphosphate + Cis-tetradec-7-enoyl-[acyl-carrier protein] (n-C14:1)  (cytosol)
   Genes: k141_132_3 or k141_93_26 or (k141_86_18 and k141_93_26)

5. Acyl-[acyl-carrier-protein] synthetase  (n-C16:1) (AACPS4)
   Acyl carrier protein + ATP + Hexadecenoate (n-C16:1) → AMP + Cis-hexadec-9-enoyl-[acyl-carrier protein] (n-C16:1) + Diphosphate  (cytosol)
   Genes: k141_132_3 or k141_93_26 or (k141_86_18 and k141_93_26)

6. Acyl-[acyl-carrier-protein] synthetase  (n-C12:0) (AACPS7), EC 6.2.1.
   Acyl carrier protein + ATP + Dodecanoate (n-C12:0) → AMP + Dodecanoyl-ACP (n-C12:0ACP) + Diphosphate  (cytosol)
   Genes: k141_132_3 or k141_93_26 or (k141_86_18 and k141_93_26)

7. Acyl-[acyl-carrier-protein] synthetase  (n-C8:0) (AACPS9), EC 6.2.1.
   Acyl carrier protein + ATP + Octanoate (n-C8:0) → AMP + Octanoyl-ACP (n-C8:0ACP) + Diphosphate  (cytosol)
   Genes: k141_132_3 or k141_93_26 or (k141_86_18 and k141_93_26)

8. D-alanine-D-alanine ligase (reversible) (ALAALAr), EC 6.3.2.4
   2 D-Alanine + ATP ⇌ ADP + D-Alanyl-D-alanine + H+ + Phosphate  (cytosol)
   Genes: k141_111_78 or k141_126_12

9. UDP-N-acetylmuramoyl-L-alanyl-D-glutamyl-meso-2,6-diaminopimeloyl-D-alanyl-D-alanine synthetase (UGMDDS), EC 6.3.2.10
   D-Alanyl-D-alanine + ATP + UDP-N-acetylmuramoyl-L-alanyl-D-gamma-glutamyl-meso-2,6-diaminopimelate → ADP + H+ + Phosphate + UDP-N-acetylmuramoyl-L-alanyl-D-glutamyl-meso-2,6-diaminopimeloyl-D-alanyl-D-alanine  (cytosol)
   Genes: k141_111_27

10. Phospho-N-acetylmuramoyl-pentapeptide-transferase (meso-2,6-diaminopimelate) (PAPPT3), EC 2.7.8.13
   Undecaprenyl phosphate + UDP-N-acetylmuramoyl-L-alanyl-D-glutamyl-meso-2,6-diaminopimeloyl-D-alanyl-D-alanine → Undecaprenyl-diphospho-N-acetylmuramoyl-L-alanyl-D-glutamyl-meso-2,6-diaminopimeloyl-D-alanyl-D-alanine + UMP  (cytosol)
   Genes: k141_137_60

11. UDP-N-acetylglucosamine-N-acetylmuramyl-(pentapeptide)pyrophosphoryl-undecaprenol N-acetylglucosamine transferase (UAGPT3), EC 2.4.1.227
   UDP-N-acetyl-D-glucosamine + Undecaprenyl-diphospho-N-acetylmuramoyl-L-alanyl-D-glutamyl-meso-2,6-diaminopimeloyl-D-alanyl-D-alanine → H+ + Undecaprenyl-diphospho-N-acetylmuramoyl-(N-acetylglucosamine)-L-ala-D-glu-meso-2,6-diaminopimeloyl-D-ala-D-ala + UDP  (cytosol)
   Genes: k141_137_57

12. Fatty-acid-CoA ligase (decanoate transport via vectoral Co-A coupling) (FACOAL100t2pp)
   ATP [cytosol] + CoA [cytosol] + Decanoate (n-C10:0) [periplasm] + H+ [periplasm] → AMP [cytosol] + Decanoyl-CoA (n-C10:0CoA) [cytosol] + H+ [cytosol] + Diphosphate [cytosol]
   Genes: k141_109_21 or k141_111_193 or k141_132_3 or k141_141_70

13. Fatty-acid-CoA thioesterase (decanoate) (FACOAE100), EC 3.1.2.2
   Decanoyl-CoA (n-C10:0CoA) + H2O → CoA + Decanoate (n-C10:0) + H+  (cytosol)

14. Fatty-acid-CoA ligase (dodecanoate transport via vectoral Co-A coupling) (FACOAL120t2pp)
   ATP [cytosol] + CoA [cytosol] + Dodecanoate (n-C12:0) [periplasm] + H+ [periplasm] → AMP [cytosol] + Dodecanoyl-CoA (n-C12:0CoA) [cytosol] + H+ [cytosol] + Diphosphate [cytosol]
   Genes: k141_109_21 or k141_111_193 or k141_132_3 or k141_141_70

15. Fatty-acid-CoA thioesterase (dodecanoate) (FACOAE120), EC 3.1.2.2
   Dodecanoyl-CoA (n-C12:0CoA) + H2O → CoA + Dodecanoate (n-C12:0) + H+  (cytosol)

16. Fatty-acid-CoA ligase (tetradecanoate transport via vectoral Co-A coupling) (FACOAL140t2pp)
   ATP [cytosol] + CoA [cytosol] + H+ [periplasm] + Tetradecanoate (n-C14:0) [periplasm] → AMP [cytosol] + H+ [cytosol] + Diphosphate [cytosol] + Tetradecanoyl-CoA (n-C14:0CoA) [cytosol]
   Genes: k141_109_21 or k141_111_193 or k141_132_3 or k141_141_70

17. Fatty-acid-CoA thioesterase (tetradecanoate) (FACOAE140), EC 3.1.2.2
   H2O + Tetradecanoyl-CoA (n-C14:0CoA) → CoA + H+ + Tetradecanoate (n-C14:0)  (cytosol)

18. Fatty-acid-CoA ligase (tetradecenoate transport via vectoral Co-A coupling) (FACOAL141t2pp)
   ATP [cytosol] + CoA [cytosol] + H+ [periplasm] + Tetradecenoate (n-C14:1) [periplasm] → AMP [cytosol] + H+ [cytosol] + Diphosphate [cytosol] + Tetradecenoyl-CoA (n-C14:1CoA) [cytosol]
   Genes: k141_109_21 or k141_111_193 or k141_132_3 or k141_141_70

19. Fatty-acid-CoA thioesterase (tetradecenoate) (FACOAE141)
   H2O + Tetradecenoyl-CoA (n-C14:1CoA) → CoA + H+ + Tetradecenoate (n-C14:1)  (cytosol)

20. Fatty-acid-CoA ligase (hexadecanoate transport via vectoral Co-A coupling) (FACOAL160t2pp)
   ATP [cytosol] + CoA [cytosol] + H+ [periplasm] + Hexadecanoate (n-C16:0) [periplasm] → AMP [cytosol] + H+ [cytosol] + Palmitoyl-CoA (n-C16:0CoA) [cytosol] + Diphosphate [cytosol]
   Genes: k141_109_21 or k141_111_193 or k141_132_3 or k141_141_70

21. Fatty-acid-CoA thioesterase (hexadecanoate) (FACOAE160), EC 3.1.2.2, 3.1.2.22
   H2O + Palmitoyl-CoA (n-C16:0CoA) → CoA + H+ + Hexadecanoate (n-C16:0)  (cytosol)

22. Fatty-acid-CoA ligase (hexadecenoate transport via vectoral Co-A coupling) (FACOAL161t2pp)
   ATP [cytosol] + CoA [cytosol] + H+ [periplasm] + Hexadecenoate (n-C16:1) [periplasm] → AMP [cytosol] + H+ [cytosol] + Hexadecenoyl-CoA (n-C16:1CoA) [cytosol] + Diphosphate [cytosol]
   Genes: k141_109_21 or k141_111_193 or k141_132_3 or k141_141_70

23. Fatty-acid-CoA thioesterase (hexadecenoate) (FACOAE161)
   H2O + Hexadecenoyl-CoA (n-C16:1CoA) → CoA + H+ + Hexadecenoate (n-C16:1)  (cytosol)

24. Fatty-acid-CoA ligase (octadecanoate transport via vectoral Co-A coupling) (FACOAL180t2pp)
   ATP [cytosol] + CoA [cytosol] + H+ [periplasm] + Octadecanoate (n-C18:0) [periplasm] → AMP [cytosol] + H+ [cytosol] + Diphosphate [cytosol] + Stearoyl-CoA (n-C18:0CoA) [cytosol]
   Genes: k141_109_21 or k141_111_193 or k141_132_3 or k141_141_70

25. Fatty-acid-CoA thioesterase (octadecanoate) (FACOAE180), EC 3.1.2.2
   H2O + Stearoyl-CoA (n-C18:0CoA) → CoA + H+ + Octadecanoate (n-C18:0)  (cytosol)

26. Fatty-acid-CoA ligase (octadecenoate transport via vectoral Co-A coupling) (FACOAL181t2pp)
   ATP [cytosol] + CoA [cytosol] + H+ [periplasm] + Octadecenoate (n-C18:1) [periplasm] → AMP [cytosol] + H+ [cytosol] + Octadecenoyl-CoA (n-C18:1CoA) [cytosol] + Diphosphate [cytosol]
   Genes: k141_109_21 or k141_111_193 or k141_132_3 or k141_141_70

27. Fatty-acid-CoA ligase (hexanoate transport via vectoral Co-A coupling) (FACOAL60t2pp)
   ATP [cytosol] + CoA [cytosol] + H+ [periplasm] + Hexanoate (n-C6:0) [periplasm] → AMP [cytosol] + H+ [cytosol] + Hexanoyl-CoA (n-C6:0CoA) [cytosol] + Diphosphate [cytosol]
   Genes: k141_109_21 or k141_111_193 or k141_132_3 or k141_141_70

28. Fatty-acid-CoA thioesterase (hexanoate) (FACOAE60)
   H2O + Hexanoyl-CoA (n-C6:0CoA) → CoA + H+ + Hexanoate (n-C6:0)  (cytosol)

29. Fatty-acid-CoA ligase (octanoate transport via vectoral Co-A coupling) (FACOAL80t2pp)
   ATP [cytosol] + CoA [cytosol] + H+ [periplasm] + Octanoate (n-C8:0) [periplasm] → AMP [cytosol] + H+ [cytosol] + Octanoyl-CoA (n-C8:0CoA) [cytosol] + Diphosphate [cytosol]
   Genes: k141_109_21 or k141_111_193 or k141_132_3 or k141_141_70

30. Glucosamine-1-phosphate N-acetyltransferase (G1PACT), EC 2.3.1.157, 2.3.1.4
   Acetyl-CoA + D-Glucosamine 1-phosphate → N-Acetyl-D-glucosamine 1-phosphate + CoA + H+  (cytosol)
   Genes: k141_106_80 or k141_112_25 or k141_126_23 or k141_54_55

31. UDP-N-acetylglucosamine diphosphorylase (UAGDP), EC 2.7.7.23
   N-Acetyl-D-glucosamine 1-phosphate + H+ + UTP → Diphosphate + UDP-N-acetyl-D-glucosamine  (cytosol)
   Genes: k141_106_80 or k141_112_25 or k141_126_23 or k141_54_55

32. UDP-N-acetylglucosamine 1-carboxyvinyltransferase (UAGCVT), EC 2.5.1.7
   Phosphoenolpyruvate + UDP-N-acetyl-D-glucosamine → Phosphate + UDP-N-acetyl-3-O-(1-carboxyvinyl)-D-glucosamine  (cytosol)
   Genes: k141_51_37

33. UDP-N-acetylenolpyruvoylglucosamine reductase (UAPGR), EC 1.3.1.98
   H+ + NADPH + UDP-N-acetyl-3-O-(1-carboxyvinyl)-D-glucosamine → NADP+ + UDP-N-acetylmuramate  (cytosol)
   Genes: k141_82_12

34. UDP-N-acetylmuramoyl-L-alanine synthetase (UAMAS), EC 6.3.2.8
   L-Alanine + ATP + UDP-N-acetylmuramate → ADP + H+ + Phosphate + UDP-N-acetylmuramoyl-L-alanine  (cytosol)
   Genes: k141_137_56 or k141_137_59

35. UDP-N-acetylmuramoyl-L-alanyl-D-glutamate synthetase (UAMAGS), EC 6.3.2.9
   ATP + D-Glutamate + UDP-N-acetylmuramoyl-L-alanine → ADP + H+ + Phosphate + UDP-N-acetylmuramoyl-L-alanyl-D-glutamate  (cytosol)
   Genes: k141_137_59

36. UDP-N-acetylmuramoyl-L-alanyl-D-glutamyl-meso-2,6-diaminopimelate synthetase (UAAGDS), EC 6.3.2.13
   Meso-2,6-Diaminoheptanedioate + ATP + UDP-N-acetylmuramoyl-L-alanyl-D-glutamate → ADP + H+ + Phosphate + UDP-N-acetylmuramoyl-L-alanyl-D-gamma-glutamyl-meso-2,6-diaminopimelate  (cytosol)
   Genes: k141_137_61

37. UTP-glucose-1-phosphate uridylyltransferase (irreversible) (GALUi), EC 2.7.7.64, 2.7.7.9
   D-Glucose 1-phosphate + H+ + UTP → Diphosphate + UDPglucose  (cytosol)
   Genes: k141_112_16 or k141_54_55 or k141_93_37

38. Glutamine-fructose-6-phosphate transaminase (GF6PTA), EC 2.6.1.16
   D-Fructose 6-phosphate + L-Glutamine → D-Glucosamine 6-phosphate + L-Glutamate  (cytosol)
   Genes: k141_112_5

39. Phosphoglucosamine mutase (PGAMT), EC 5.4.2.10
   D-Glucosamine 1-phosphate ⇌ D-Glucosamine 6-phosphate  (cytosol)
   Genes: k141_120_36 or k141_78_86

40. Glutamate racemase (GLUR), EC 5.1.1.3
   D-Glutamate ⇌ L-Glutamate  (cytosol)
   Genes: k141_111_161

41. Mannose-1-phosphate guanylyltransferase (GDP) (MAN1PT2), EC 2.7.7.22
   GDP + H+ + D-Mannose 1-phosphate → GDP-D-mannose + Phosphate  (cytosol)
   Genes: k141_109_20 or k141_149_85 or k141_54_55

42. Myo-inositol 1-phosphatase (MI1PP), EC 3.1.3.25
   H2O + 1D-myo-Inositol 1-phosphate → Myo-Inositol + Phosphate  (cytosol)
   Genes: k141_109_42

43. Undecaprenyl-diphosphatase (UDCPDP)
   H2O + Undecaprenyl diphosphate → H+ + Phosphate + Undecaprenyl phosphate  (cytosol)
   Genes: k141_76_7 or k141_9_7

44. Undecaprenyl-diphosphatase (periplasm) (UDCPDPex)
   H2O + Undecaprenyl diphosphate → H+ + Phosphate + Undecaprenyl phosphate  (extracellular space)
   Genes: k141_76_7

Genes: k141_121_96, k141_132_3, k141_93_26, k141_86_18, k141_111_78, k141_126_12, k141_78_77, k141_109_21, k141_111_193, k141_141_70, k141_106_80, k141_112_25, k141_126_23, k141_54_55, k141_112_16, k141_93_37, k141_112_5, k141_111_161, k141_109_20, k141_149_85, k141_109_42, k141_137_60, k141_120_36, k141_78_86, k141_137_61, k141_51_37, k141_137_57, k141_137_59, k141_137_56, k141_82_12, k141_76_7, k141_9_7, k141_111_27